One subsystem of blankName (saracardoso/Metabolic_Models), a genome-scale metabolic model of Homo sapiens: 4034 reactions and 586 genes (part 16 of 21).

- H+ [extracellular] + Isolecyl-Aspartate [extracellular] → H+ [cytosol] + Isolecyl-Aspartate [cytosol]. Transport of IleAsp, Extracellular, encoded by SLC15A1 or SLC15A2. Closed in the default model.
- H+ [extracellular] + Isolecyl-Glutaminyl-Glutamate [extracellular] → H+ [cytosol] + Isolecyl-Glutaminyl-Glutamate [cytosol]. Transport of IleGlnGlu, Extracellular, encoded by SLC15A1 or SLC15A2. Closed in the default model.
- H+ [extracellular] + Isolecyl-Glycyl-Arginine [extracellular] → H+ [cytosol] + Isolecyl-Glycyl-Arginine [cytosol]. Transport of IleGlyArg, Extracellular, encoded by SLC15A1 or SLC15A2. Closed in the default model.
- H+ [extracellular] + Isolecyl-Prolyl-Lysine [extracellular] → H+ [cytosol] + Isolecyl-Prolyl-Lysine [cytosol]. Transport of IleProLys, Extracellular, encoded by SLC15A1 or SLC15A2. Closed in the default model.
- H+ [extracellular] + Isolecyl-Seryl-Arginine [extracellular] → H+ [cytosol] + Isolecyl-Seryl-Arginine [cytosol]. Transport of IleSerArg, Extracellular, encoded by SLC15A1 or SLC15A2. Closed in the default model.
- H+ [extracellular] + Isolecyl-Tryptophanyl-Tyrosine [extracellular] → H+ [cytosol] + Isolecyl-Tryptophanyl-Tyrosine [cytosol]. Transport of IleTrptyr, Extracellular, encoded by SLC15A1 or SLC15A2. Closed in the default model.
- H+ [extracellular] + Leucyl-Alanyl-Arginine [extracellular] → H+ [cytosol] + Leucyl-Alanyl-Arginine [cytosol]. Transport of LeuAlaArg, Extracellular, encoded by SLC15A1 or SLC15A2. Closed in the default model.
- H+ [extracellular] + Leucyl-Asparaginyl-Aspartate [extracellular] → H+ [cytosol] + Leucyl-Asparaginyl-Aspartate [cytosol]. Transport of LeuAsnAsp, Extracellular, encoded by SLC15A1 or SLC15A2. Closed in the default model.
- H+ [extracellular] + Leucyl-Aspartyl-Lysine [extracellular] → H+ [cytosol] + Leucyl-Aspartyl-Lysine [cytosol]. Transport of LeuAspLys, Extracellular, encoded by SLC15A1 or SLC15A2. Closed in the default model.
- H+ [extracellular] + Leucyl-Leucyl-Tryptophan [extracellular] → H+ [cytosol] + Leucyl-Leucyl-Tryptophan [cytosol]. Transport of LeuLeuTrp, Extracellular, encoded by SLC15A1 or SLC15A2. Closed in the default model.
- H+ [extracellular] + Leucyl-Proline [extracellular] → H+ [cytosol] + Leucyl-Proline [cytosol]. Transport of LeuPro, Extracellular, encoded by SLC15A1 or SLC15A2. Closed in the default model.
- H+ [extracellular] + Leucyl-Prolyl-Arginine [extracellular] → H+ [cytosol] + Leucyl-Prolyl-Arginine [cytosol]. Transport of LeuProArg, Extracellular, encoded by SLC15A1 or SLC15A2. Closed in the default model.
- H+ [extracellular] + Leucyl-Seryl-Tryptophan [extracellular] → H+ [cytosol] + Leucyl-Seryl-Tryptophan [cytosol]. Transport of LeuSerTrp, Extracellular, encoded by SLC15A1 or SLC15A2. Closed in the default model.
- H+ [extracellular] + Leucyl-Tryptophan [extracellular] → H+ [cytosol] + Leucyl-Tryptophan [cytosol]. Transport of LeuTrp, Extracellular, encoded by SLC15A1 or SLC15A2. Closed in the default model.
- H+ [extracellular] + Leucyl-Tryptophanyl-Arginine [extracellular] → H+ [cytosol] + Leucyl-Tryptophanyl-Arginine [cytosol]. Transport of LeuTrpArg, Extracellular, encoded by SLC15A1 or SLC15A2. Closed in the default model.
- H+ [extracellular] + Leucyl-Tyrosyl-Tyrosine [extracellular] → H+ [cytosol] + Leucyl-Tyrosyl-Tyrosine [cytosol]. Transport of Leutyrtyr, Extracellular, encoded by SLC15A1 or SLC15A2. Closed in the default model.
- H+ [extracellular] + Leucyl-Valine [extracellular] → H+ [cytosol] + Leucyl-Valine [cytosol]. Transport of LeuVal, Extracellular, encoded by SLC15A1 or SLC15A2. Closed in the default model.
- H+ [extracellular] + Lysyl-Arginyl-Leucine [extracellular] → H+ [cytosol] + Lysyl-Arginyl-Leucine [cytosol]. Transport of LysArgLeu, Extracellular, encoded by SLC15A1 or SLC15A2. Closed in the default model.
- H+ [extracellular] + Lysyl-Cysteinyl-Histidine [extracellular] → H+ [cytosol] + Lysyl-Cysteinyl-Histidine [cytosol]. Transport of LysCysHis, Extracellular, encoded by SLC15A1 or SLC15A2. Closed in the default model.
- H+ [extracellular] + Lysyl-Glutaminyl-Phenylalanine [extracellular] → H+ [cytosol] + Lysyl-Glutaminyl-Phenylalanine [cytosol]. Transport of LysGlnPhe, Extracellular, encoded by SLC15A1 or SLC15A2. Closed in the default model.
- H+ [extracellular] + Lysyl-Glutamyl-Glutamate [extracellular] → H+ [cytosol] + Lysyl-Glutamyl-Glutamate [cytosol]. Transport of LysGluGlu, Extracellular, encoded by SLC15A1 or SLC15A2. Closed in the default model.
- H+ [extracellular] + Lysyl-Lysyl-Lysine [extracellular] → H+ [cytosol] + Lysyl-Lysyl-Lysine [cytosol]. Transport of LysLysLys, Extracellular, encoded by SLC15A1 or SLC15A2. Closed in the default model.
- H+ [extracellular] + Lysyl-Phenylalanyl-Isoleucine [extracellular] → H+ [cytosol] + Lysyl-Phenylalanyl-Isoleucine [cytosol]. Transport of LysPheIle, Extracellular, encoded by SLC15A1 or SLC15A2. Closed in the default model.
- H+ [extracellular] + Lysyl-Tryptophanyl-Arginine [extracellular] → H+ [cytosol] + Lysyl-Tryptophanyl-Arginine [cytosol]. Transport of LysTrpArg, Extracellular, encoded by SLC15A1 or SLC15A2. Closed in the default model.
- H+ [extracellular] + Lysyl-Tyrosyl-Isoleucine [extracellular] → H+ [cytosol] + Lysyl-Tyrosyl-Isoleucine [cytosol]. Transport of LystyrIle, Extracellular, encoded by SLC15A1 or SLC15A2. Closed in the default model.
- H+ [extracellular] + Lysyl-Valyl-Phenylalanine [extracellular] → H+ [cytosol] + Lysyl-Valyl-Phenylalanine [cytosol]. Transport of LysValPhe, Extracellular, encoded by SLC15A1 or SLC15A2. Closed in the default model.
- H+ [extracellular] + Lysyl-Valyl-Tryptophan [extracellular] → H+ [cytosol] + Lysyl-Valyl-Tryptophan [cytosol]. Transport of LysValTrp, Extracellular, encoded by SLC15A1 or SLC15A2. Closed in the default model.
- H+ [extracellular] + Methionyl-Arginyl-Leucine [extracellular] → H+ [cytosol] + Methionyl-Arginyl-Leucine [cytosol]. Transport of MetArgLeu, Extracellular, encoded by SLC15A1 or SLC15A2. Closed in the default model.
- H+ [extracellular] + Methionyl-Asparaginyl-Tyrosine [extracellular] → H+ [cytosol] + Methionyl-Asparaginyl-Tyrosine [cytosol]. Transport of MetAsntyr, Extracellular, encoded by SLC15A1 or SLC15A2. Closed in the default model.
- H+ [extracellular] + Methionyl-Glutaminyl-Tyrosine [extracellular] → H+ [cytosol] + Methionyl-Glutaminyl-Tyrosine [cytosol]. Transport of MetGlntyr, Extracellular, encoded by SLC15A1 or SLC15A2. Closed in the default model.
- H+ [extracellular] + Methionyl-Glycyl-Arginine [extracellular] → H+ [cytosol] + Methionyl-Glycyl-Arginine [cytosol]. Transport of MetGlyArg, Extracellular, encoded by SLC15A1 or SLC15A2. Closed in the default model.
- H+ [extracellular] + Methionyl-Histidyl-Lysine [extracellular] → H+ [cytosol] + Methionyl-Histidyl-Lysine [cytosol]. Transport of MetHisLys, Extracellular, encoded by SLC15A1 or SLC15A2. Closed in the default model.
- H+ [extracellular] + Methionyl-Methionyl-Isoleucine [extracellular] → H+ [cytosol] + Methionyl-Methionyl-Isoleucine [cytosol]. Transport of MetMetIle, Extracellular, encoded by SLC15A1 or SLC15A2. Closed in the default model.
- H+ [extracellular] + Methionyl-Phenylalanyl-Arginine [extracellular] → H+ [cytosol] + Methionyl-Phenylalanyl-Arginine [cytosol]. Transport of MetPheArg, Extracellular, encoded by SLC15A1 or SLC15A2. Closed in the default model.
- H+ [extracellular] + Methionyl-Tryptophanyl-Phenylalanine [extracellular] → H+ [cytosol] + Methionyl-Tryptophanyl-Phenylalanine [cytosol]. Transport of MetTrpPhe, Extracellular, encoded by SLC15A1 or SLC15A2. Closed in the default model.
- H+ [extracellular] + Phenylalanyl-Asparaginyl-Methionine [extracellular] → H+ [cytosol] + Phenylalanyl-Asparaginyl-Methionine [cytosol]. Transport of PheAsnMet, Extracellular, encoded by SLC15A1 or SLC15A2. Closed in the default model.
- H+ [extracellular] + Phenylalanyl-Aspartate [extracellular] → H+ [cytosol] + Phenylalanyl-Aspartate [cytosol]. Transport of PheAsp, Extracellular, encoded by SLC15A1 or SLC15A2. Closed in the default model.
- H+ [extracellular] + Phenylalanyl-Glutaminyl-Phenylalanine [extracellular] → H+ [cytosol] + Phenylalanyl-Glutaminyl-Phenylalanine [cytosol]. Transport of PheGlnPhe, Extracellular, encoded by SLC15A1 or SLC15A2. Closed in the default model.
- H+ [extracellular] + Phenylalanyl-Leucine [extracellular] → H+ [cytosol] + Phenylalanyl-Leucine [cytosol]. Transport of PheLeu, Extracellular, encoded by SLC15A1 or SLC15A2. Closed in the default model.
- H+ [extracellular] + Phenylalanyl-Leucyl-Aspartate [extracellular] → H+ [cytosol] + Phenylalanyl-Leucyl-Aspartate [cytosol]. Transport of PheLeuAsp, Extracellular, encoded by SLC15A1 or SLC15A2. Closed in the default model.
- H+ [extracellular] + Phenylalanyl-Leucyl-Histidine [extracellular] → H+ [cytosol] + Phenylalanyl-Leucyl-Histidine [cytosol]. Transport of PheLeuHis, Extracellular, encoded by SLC15A1 or SLC15A2. Closed in the default model.
- H+ [extracellular] + Phenylalanyl-Lysyl-Alanine [extracellular] → H+ [cytosol] + Phenylalanyl-Lysyl-Alanine [cytosol]. Transport of PheLysAla, Extracellular, encoded by SLC15A1 or SLC15A2. Closed in the default model.
- H+ [extracellular] + Phenylalanyl-Lysyl-Proline [extracellular] → H+ [cytosol] + Phenylalanyl-Lysyl-Proline [cytosol]. Transport of PheLysPro, Extracellular, encoded by SLC15A1 or SLC15A2. Closed in the default model.
- H+ [extracellular] + Phenylalanyl-Phenylalanine [extracellular] → H+ [cytosol] + Phenylalanyl-Phenylalanine [cytosol]. Transport of PhePhe, Extracellular, encoded by SLC15A1 or SLC15A2. Closed in the default model.
- H+ [extracellular] + Phenylalanyl-Phenylalaninyl-Asparagine [extracellular] → H+ [cytosol] + Phenylalanyl-Phenylalaninyl-Asparagine [cytosol]. Transport of PhePheAsn, Extracellular, encoded by SLC15A1 or SLC15A2. Closed in the default model.
- H+ [extracellular] + Phenylalanyl-Phenylalaninyl-Threonine [extracellular] → H+ [cytosol] + Phenylalanyl-Phenylalaninyl-Threonine [cytosol]. Transport of PhePheThr, Extracellular, encoded by SLC15A1 or SLC15A2. Closed in the default model.
- H+ [extracellular] + Phenylalanyl-Prolyl-Arginine [extracellular] → H+ [cytosol] + Phenylalanyl-Prolyl-Arginine [cytosol]. Transport of PheProArg, Extracellular, encoded by SLC15A1 or SLC15A2. Closed in the default model.
- H+ [extracellular] + Phenylalanyl-Seryl-Tryptophan [extracellular] → H+ [cytosol] + Phenylalanyl-Seryl-Tryptophan [cytosol]. Transport of PheSerTrp, Extracellular, encoded by SLC15A1 or SLC15A2. Closed in the default model.
- H+ [extracellular] + Phenylalanyl-Threonyl-Lysine [extracellular] → H+ [cytosol] + Phenylalanyl-Threonyl-Lysine [cytosol]. Transport of PheThrLys, Extracellular, encoded by SLC15A1 or SLC15A2. Closed in the default model.
- H+ [extracellular] + Phenylalanyl-Tryptophanyl-Leucine [extracellular] → H+ [cytosol] + Phenylalanyl-Tryptophanyl-Leucine [cytosol]. Transport of PheTrpLeu, Extracellular, encoded by SLC15A1 or SLC15A2. Closed in the default model.
- H+ [extracellular] + Phenylalanyl-Tyrosine [extracellular] → H+ [cytosol] + Phenylalanyl-Tyrosine [cytosol]. Transport of Phetyr, Extracellular, encoded by SLC15A1 or SLC15A2. Closed in the default model.
- H+ [extracellular] + Phenylalanyl-Tyrosinyl-Glutamine [extracellular] → H+ [cytosol] + Phenylalanyl-Tyrosinyl-Glutamine [cytosol]. Transport of PhetyrGln, Extracellular, encoded by SLC15A1 or SLC15A2. Closed in the default model.
- H+ [extracellular] + Phenylalanyl-Tyrosinyl-Lysine [extracellular] → H+ [cytosol] + Phenylalanyl-Tyrosinyl-Lysine [cytosol]. Transport of PhetyrLys, Extracellular, encoded by SLC15A1 or SLC15A2. Closed in the default model.
- H+ [extracellular] + Prolyl-Arginyl-Aspartate [extracellular] → H+ [cytosol] + Prolyl-Arginyl-Aspartate [cytosol]. Transport of ProArgAsp, Extracellular, encoded by SLC15A1 or SLC15A2. Closed in the default model.
- H+ [extracellular] + Prolyl-Arginyl-Cysteine [extracellular] → H+ [cytosol] + Prolyl-Arginyl-Cysteine [cytosol]. Transport of ProArgCys, Extracellular, encoded by SLC15A1 or SLC15A2. Closed in the default model.
- H+ [extracellular] + Prolyl-Asparaginyl-Cysteine [extracellular] → H+ [cytosol] + Prolyl-Asparaginyl-Cysteine [cytosol]. Transport of ProAsnCys, Extracellular, encoded by SLC15A1 or SLC15A2. Closed in the default model.
- H+ [extracellular] + Prolyl-Cysteine [extracellular] → H+ [cytosol] + Prolyl-Cysteine [cytosol]. Transport of ProCys, Extracellular, encoded by SLC15A1 or SLC15A2. Closed in the default model.
- H+ [extracellular] + Prolyl-Glutaminyl-Proline [extracellular] → H+ [cytosol] + Prolyl-Glutaminyl-Proline [cytosol]. Transport of ProGlnPro, Extracellular, encoded by SLC15A1 or SLC15A2. Closed in the default model.
- H+ [extracellular] + Prolyl-Glutamatsyl-Lysine [extracellular] → H+ [cytosol] + Prolyl-Glutamatsyl-Lysine [cytosol]. Transport of ProGluLys, Extracellular, encoded by SLC15A1 or SLC15A2. Closed in the default model.
- H+ [extracellular] + Prolyl-Histidine [extracellular] → H+ [cytosol] + Prolyl-Histidine [cytosol]. Transport of ProHis, Extracellular, encoded by SLC15A1 or SLC15A2. Closed in the default model.
- H+ [extracellular] + Prolyl-Histidyl-Tyrosine [extracellular] → H+ [cytosol] + Prolyl-Histidyl-Tyrosine [cytosol]. Transport of ProHistyr, Extracellular, encoded by SLC15A1 or SLC15A2. Closed in the default model.
- H+ [extracellular] + Prolyl-Leucyl-Arginine [extracellular] → H+ [cytosol] + Prolyl-Leucyl-Arginine [cytosol]. Transport of ProLeuArg, Extracellular, encoded by SLC15A1 or SLC15A2. Closed in the default model.
- H+ [extracellular] + Prolyl-Lysyl-Proline [extracellular] → H+ [cytosol] + Prolyl-Lysyl-Proline [cytosol]. Transport of ProLysPro, Extracellular, encoded by SLC15A1 or SLC15A2. Closed in the default model.
- H+ [extracellular] + Prolyl-Phenylalanine [extracellular] → H+ [cytosol] + Prolyl-Phenylalanine [cytosol]. Transport of ProPhe, Extracellular, encoded by SLC15A1 or SLC15A2. Closed in the default model.
- H+ [extracellular] + Prolyl-Prolyl-Arginine [extracellular] → H+ [cytosol] + Prolyl-Prolyl-Arginine [cytosol]. Transport of ProProArg, Extracellular, encoded by SLC15A1 or SLC15A2. Closed in the default model.
- H+ [extracellular] + Prolyl-Prolyl-Proline [extracellular] → H+ [cytosol] + Prolyl-Prolyl-Proline [cytosol]. Transport of ProProPro, Extracellular, encoded by SLC15A1 or SLC15A2. Closed in the default model.
- H+ [extracellular] + Prolyl-Tryptophanyl-Lysine [extracellular] → H+ [cytosol] + Prolyl-Tryptophanyl-Lysine [cytosol]. Transport of ProTrpLys, Extracellular, encoded by SLC15A1 or SLC15A2. Closed in the default model.
- H+ [extracellular] + Prolyl-Tryptophanyl-Threonine [extracellular] → H+ [cytosol] + Prolyl-Tryptophanyl-Threonine [cytosol]. Transport of ProTrpThr, Extracellular, encoded by SLC15A1 or SLC15A2. Closed in the default model.
- H+ [extracellular] + Prolyl-Valyl-Glutamine [extracellular] → H+ [cytosol] + Prolyl-Valyl-Glutamine [cytosol]. Transport of ProValGln, Extracellular, encoded by SLC15A1 or SLC15A2. Closed in the default model.
- H+ [extracellular] + Seryl-Arginyl-Alanine [extracellular] → H+ [cytosol] + Seryl-Arginyl-Alanine [cytosol]. Transport of SerArgAla, Extracellular, encoded by SLC15A1 or SLC15A2. Closed in the default model.
- H+ [extracellular] + Seryl-Arginyl-Tryptophan [extracellular] → H+ [cytosol] + Seryl-Arginyl-Tryptophan [cytosol]. Transport of SerArgTrp, Extracellular, encoded by SLC15A1 or SLC15A2. Closed in the default model.
- H+ [extracellular] + Seryl-Cysteinyl-Arginine [extracellular] → H+ [cytosol] + Seryl-Cysteinyl-Arginine [cytosol]. Transport of SerCysArg, Extracellular, encoded by SLC15A1 or SLC15A2. Closed in the default model.
- H+ [extracellular] + Seryl-Glycyl-Glutamate [extracellular] → H+ [cytosol] + Seryl-Glycyl-Glutamate [cytosol]. Transport of SerGlyGlu, Extracellular, encoded by SLC15A1 or SLC15A2. Closed in the default model.
- H+ [extracellular] + Seryl-Lysyl-Histidine [extracellular] → H+ [cytosol] + Seryl-Lysyl-Histidine [cytosol]. Transport of SerLysHis, Extracellular, encoded by SLC15A1 or SLC15A2. Closed in the default model.
- H+ [extracellular] + Seryl-Phenylalanyl-Lysine [extracellular] → H+ [cytosol] + Seryl-Phenylalanyl-Lysine [cytosol]. Transport of SerPheLys, Extracellular, encoded by SLC15A1 or SLC15A2. Closed in the default model.
- H+ [extracellular] + Seryl-Tryptophanyl-Histidine [extracellular] → H+ [cytosol] + Seryl-Tryptophanyl-Histidine [cytosol]. Transport of SerTrpHis, Extracellular, encoded by SLC15A1 or SLC15A2. Closed in the default model.
- H+ [extracellular] + Threonyl-Arginyl-Tyrosine [extracellular] → H+ [cytosol] + Threonyl-Arginyl-Tyrosine [cytosol]. Transport of ThrArgtyr, Extracellular, encoded by SLC15A1 or SLC15A2. Closed in the default model.
- H+ [extracellular] + Threonyl-Asparaginyl-Tyrosine [extracellular] → H+ [cytosol] + Threonyl-Asparaginyl-Tyrosine [cytosol]. Transport of ThrAsntyr, Extracellular, encoded by SLC15A1 or SLC15A2. Closed in the default model.
- H+ [extracellular] + Threonyl-Glutaminyl-Glutamate [extracellular] → H+ [cytosol] + Threonyl-Glutaminyl-Glutamate [cytosol]. Transport of ThrGlnGlu, Extracellular, encoded by SLC15A1 or SLC15A2. Closed in the default model.
- H+ [extracellular] + Threonyl-Glutaminyl-Tyrosine [extracellular] → H+ [cytosol] + Threonyl-Glutaminyl-Tyrosine [cytosol]. Transport of ThrGlntyr, Extracellular, encoded by SLC15A1 or SLC15A2. Closed in the default model.
- H+ [extracellular] + Threonyl-Histidinyl-Histidine [extracellular] ⇌ H+ [cytosol] + Threonyl-Histidinyl-Histidine [cytosol]. Transport of ThrHisHis, Extracellular, encoded by SLC15A1 or SLC15A2.
- H+ [extracellular] + Threonyl-Isoleucyl-Arginine [extracellular] → H+ [cytosol] + Threonyl-Isoleucyl-Arginine [cytosol]. Transport of ThrIleArg, Extracellular, encoded by SLC15A1 or SLC15A2. Closed in the default model.
- H+ [extracellular] + Threonyl-Methionyl-Arginine [extracellular] → H+ [cytosol] + Threonyl-Methionyl-Arginine [cytosol]. Transport of ThrMetArg, Extracellular, encoded by SLC15A1 or SLC15A2. Closed in the default model.
- H+ [extracellular] + Threonyl-Phenylalanyl-Arginine [extracellular] → H+ [cytosol] + Threonyl-Phenylalanyl-Arginine [cytosol]. Transport of ThrPheArg, Extracellular, encoded by SLC15A1 or SLC15A2. Closed in the default model.
- H+ [extracellular] + Threonyl-Seryl-Arginine [extracellular] → H+ [cytosol] + Threonyl-Seryl-Arginine [cytosol]. Transport of ThrSerArg, Extracellular, encoded by SLC15A1 or SLC15A2. Closed in the default model.
- H+ [extracellular] + Threonyl-Threonyl-Arginine [extracellular] → H+ [cytosol] + Threonyl-Threonyl-Arginine [cytosol]. Transport of ThrThrArg, Extracellular, encoded by SLC15A1 or SLC15A2. Closed in the default model.
- H+ [extracellular] + Threonyl-Tyrosyl-Methionine [extracellular] → H+ [cytosol] + Threonyl-Tyrosyl-Methionine [cytosol]. Transport of ThrtyrMet, Extracellular, encoded by SLC15A1 or SLC15A2. Closed in the default model.
- H+ [extracellular] + Tryptophanyl-Alanyl-Proline [extracellular] → H+ [cytosol] + Tryptophanyl-Alanyl-Proline [cytosol]. Transport of TrpAlaPro, Extracellular, encoded by SLC15A1 or SLC15A2. Closed in the default model.
- H+ [extracellular] + Tryptophanyl-Arginyl-Alanine [extracellular] → H+ [cytosol] + Tryptophanyl-Arginyl-Alanine [cytosol]. Transport of TrpArgAla, Extracellular, encoded by SLC15A1 or SLC15A2. Closed in the default model.
- H+ [extracellular] + Tryptophanyl-Aspartyl-Aspartate [extracellular] → H+ [cytosol] + Tryptophanyl-Aspartyl-Aspartate [cytosol]. Transport of TrpAspAsp, Extracellular, encoded by SLC15A1 or SLC15A2. Closed in the default model.
- H+ [extracellular] + Tryptophanyl-Glutaminyl-Glutamine [extracellular] → H+ [cytosol] + Tryptophanyl-Glutaminyl-Glutamine [cytosol]. Transport of TrpGlnGln, Extracellular, encoded by SLC15A1 or SLC15A2. Closed in the default model.
- H+ [extracellular] + Tryptophanyl-Glutamyl-Glycine [extracellular] → H+ [cytosol] + Tryptophanyl-Glutamyl-Glycine [cytosol]. Transport of TrpGluGly, Extracellular, encoded by SLC15A1 or SLC15A2. Closed in the default model.
- H+ [extracellular] + Tryptophanyl-Glutamyl-Leucine [extracellular] → H+ [cytosol] + Tryptophanyl-Glutamyl-Leucine [cytosol]. Transport of TrpGluLeu, Extracellular, encoded by SLC15A1 or SLC15A2. Closed in the default model.
- H+ [extracellular] + Tryptophanyl-Glutamyl-Proline [extracellular] → H+ [cytosol] + Tryptophanyl-Glutamyl-Proline [cytosol]. Transport of TrpGluPro, Extracellular, encoded by SLC15A1 or SLC15A2. Closed in the default model.
- H+ [extracellular] + Tryptophanyl-Glutamyl-Tyrosine [extracellular] → H+ [cytosol] + Tryptophanyl-Glutamyl-Tyrosine [cytosol]. Transport of TrpGlutyr, Extracellular, encoded by SLC15A1 or SLC15A2. Closed in the default model.
- H+ [extracellular] + Tryptophanyl-Glycyl-Leucine [extracellular] → H+ [cytosol] + Tryptophanyl-Glycyl-Leucine [cytosol]. Transport of TrpGlyLeu, Extracellular, encoded by SLC15A1 or SLC15A2. Closed in the default model.
- H+ [extracellular] + Tryptophanyl-Glycyl-Phenylalanine [extracellular] → H+ [cytosol] + Tryptophanyl-Glycyl-Phenylalanine [cytosol]. Transport of TrpGlyPhe, Extracellular, encoded by SLC15A1 or SLC15A2. Closed in the default model.
- H+ [extracellular] + Tryptophanyl-Glycyl-Valine [extracellular] → H+ [cytosol] + Tryptophanyl-Glycyl-Valine [cytosol]. Transport of TrpGlyVal, Extracellular, encoded by SLC15A1 or SLC15A2. Closed in the default model.
- H+ [extracellular] + Tryptophanyl-Histidyl-Methionine [extracellular] → H+ [cytosol] + Tryptophanyl-Histidyl-Methionine [cytosol]. Transport of TrpHisMet, Extracellular, encoded by SLC15A1 or SLC15A2. Closed in the default model.
- H+ [extracellular] + Tryptophanyl-Isoleucyl-Lysine [extracellular] → H+ [cytosol] + Tryptophanyl-Isoleucyl-Lysine [cytosol]. Transport of TrpIleLys, Extracellular, encoded by SLC15A1 or SLC15A2. Closed in the default model.
- H+ [extracellular] + Tryptophanyl-Isoleucyl-Tryptophan [extracellular] → H+ [cytosol] + Tryptophanyl-Isoleucyl-Tryptophan [cytosol]. Transport of TrpIleTrp, Extracellular, encoded by SLC15A1 or SLC15A2. Closed in the default model.
- H+ [extracellular] + Tryptophanyl-Leucyl-Valine [extracellular] → H+ [cytosol] + Tryptophanyl-Leucyl-Valine [cytosol]. Transport of TrpLeuVal, Extracellular, encoded by SLC15A1 or SLC15A2. Closed in the default model.
- H+ [extracellular] + Tryptophanyl-Lysine [extracellular] → H+ [cytosol] + Tryptophanyl-Lysine [cytosol]. Transport of TrpLys, Extracellular, encoded by SLC15A1 or SLC15A2. Closed in the default model.
- H+ [extracellular] + Tryptophanyl-Methionyl-Arginine [extracellular] → H+ [cytosol] + Tryptophanyl-Methionyl-Arginine [cytosol]. Transport of TrpMetArg, Extracellular, encoded by SLC15A1 or SLC15A2. Closed in the default model.
- H+ [extracellular] + Tryptophanyl-Methionyl-Valine [extracellular] → H+ [cytosol] + Tryptophanyl-Methionyl-Valine [cytosol]. Transport of TrpMetVal, Extracellular, encoded by SLC15A1 or SLC15A2. Closed in the default model.
- H+ [extracellular] + Tryptophanyl-Phenylalanine [extracellular] → H+ [cytosol] + Tryptophanyl-Phenylalanine [cytosol]. Transport of TrpPhe, Extracellular, encoded by SLC15A1 or SLC15A2. Closed in the default model.
- H+ [extracellular] + Tryptophanyl-Prolyl-Glycine [extracellular] → H+ [cytosol] + Tryptophanyl-Prolyl-Glycine [cytosol]. Transport of TrpProGly, Extracellular, encoded by SLC15A1 or SLC15A2. Closed in the default model.
- H+ [extracellular] + Tryptophanyl-Prolyl-Leucine [extracellular] → H+ [cytosol] + Tryptophanyl-Prolyl-Leucine [cytosol]. Transport of TrpProLeu, Extracellular, encoded by SLC15A1 or SLC15A2. Closed in the default model.
- H+ [extracellular] + Tryptophanyl-Prolyl-Valine [extracellular] → H+ [cytosol] + Tryptophanyl-Prolyl-Valine [cytosol]. Transport of TrpProVal, Extracellular, encoded by SLC15A1 or SLC15A2. Closed in the default model.
- H+ [extracellular] + Tryptophanyl-Seryl-Tyrosine [extracellular] → H+ [cytosol] + Tryptophanyl-Seryl-Tyrosine [cytosol]. Transport of TrpSertyr, Extracellular, encoded by SLC15A1 or SLC15A2. Closed in the default model.
- H+ [extracellular] + Tryptophanyl-Threonyl-Glutamate [extracellular] → H+ [cytosol] + Tryptophanyl-Threonyl-Glutamate [cytosol]. Transport of TrpThrGlu, Extracellular, encoded by SLC15A1 or SLC15A2. Closed in the default model.
- H+ [extracellular] + Tryptophanyl-Threonyl-Isoleucine [extracellular] → H+ [cytosol] + Tryptophanyl-Threonyl-Isoleucine [cytosol]. Transport of TrpThrIle, Extracellular, encoded by SLC15A1 or SLC15A2. Closed in the default model.
- H+ [extracellular] + Tryptophanyl-Threonyl-Tyrosine [extracellular] → H+ [cytosol] + Tryptophanyl-Threonyl-Tyrosine [cytosol]. Transport of TrpThrtyr, Extracellular, encoded by SLC15A1 or SLC15A2. Closed in the default model.
- H+ [extracellular] + Tryptophanyl-Tyrosyl-Glutamine [extracellular] → H+ [cytosol] + Tryptophanyl-Tyrosyl-Glutamine [cytosol]. Transport of TrptyrGln, Extracellular, encoded by SLC15A1 or SLC15A2. Closed in the default model.
- H+ [extracellular] + Tryptophanyl-Tyrosyl-Tyrosine [extracellular] → H+ [cytosol] + Tryptophanyl-Tyrosyl-Tyrosine [cytosol]. Transport of Trptyrtyr, Extracellular, encoded by SLC15A1 or SLC15A2. Closed in the default model.
- H+ [extracellular] + Tryptophanyl-Valyl-Aspartate [extracellular] → H+ [cytosol] + Tryptophanyl-Valyl-Aspartate [cytosol]. Transport of TrpValAsp, Extracellular, encoded by SLC15A1 or SLC15A2. Closed in the default model.
- H+ [extracellular] + Tyrosyl-Alanine [extracellular] → H+ [cytosol] + Tyrosyl-Alanine [cytosol]. Transport of TyrAla, Extracellular, encoded by SLC15A1 or SLC15A2. Closed in the default model.
- H+ [extracellular] + Tyrosyl-Alaninyl-Phenylalanine [extracellular] → H+ [cytosol] + Tyrosyl-Alaninyl-Phenylalanine [cytosol]. Transport of TyrAlaPhe, Extracellular, encoded by SLC15A1 or SLC15A2. Closed in the default model.
- H+ [extracellular] + Tyrosyl-Arginyl-Glutamate [extracellular] → H+ [cytosol] + Tyrosyl-Arginyl-Glutamate [cytosol]. Transport of TyrArgGlu, Extracellular, encoded by SLC15A1 or SLC15A2. Closed in the default model.
- H+ [extracellular] + Tyrosyl-Arginyl-Serine [extracellular] → H+ [cytosol] + Tyrosyl-Arginyl-Serine [cytosol]. Transport of TyrArgSer, Extracellular, encoded by SLC15A1 or SLC15A2. Closed in the default model.
- H+ [extracellular] + Tyrosyl-Aspartyl-Arginine [extracellular] → H+ [cytosol] + Tyrosyl-Aspartyl-Arginine [cytosol]. Transport of TyrAspArg, Extracellular, encoded by SLC15A1 or SLC15A2. Closed in the default model.
- H+ [extracellular] + Tyrosyl-Cysteinyl-Glycine [extracellular] → H+ [cytosol] + Tyrosyl-Cysteinyl-Glycine [cytosol]. Transport of TyrCysGly, Extracellular, encoded by SLC15A1 or SLC15A2. Closed in the default model.
- H+ [extracellular] + Tyrosyl-Cysteinyl-Threonine [extracellular] → H+ [cytosol] + Tyrosyl-Cysteinyl-Threonine [cytosol]. Transport of TyrCysThr, Extracellular, encoded by SLC15A1 or SLC15A2. Closed in the default model.
- H+ [extracellular] + Tyrosyl-Glutamate [extracellular] → H+ [cytosol] + Tyrosyl-Glutamate [cytosol]. Transport of TyrGlu, Extracellular, encoded by SLC15A1 or SLC15A2. Closed in the default model.
- H+ [extracellular] + Tyrosyl-Leucyl-Arginine [extracellular] → H+ [cytosol] + Tyrosyl-Leucyl-Arginine [cytosol]. Transport of TyrLeuArg, Extracellular, encoded by SLC15A1 or SLC15A2. Closed in the default model.
- H+ [extracellular] + Tyrosyl-Phenylalanyl-Tyrosine [extracellular] → H+ [cytosol] + Tyrosyl-Phenylalanyl-Tyrosine [cytosol]. Transport of TyrPhetyr, Extracellular, encoded by SLC15A1 or SLC15A2. Closed in the default model.
- H+ [extracellular] + Tyrosyl-Threonine [extracellular] → H+ [cytosol] + Tyrosyl-Threonine [cytosol]. Transport of TyrThr, Extracellular, encoded by SLC15A1 or SLC15A2. Closed in the default model.
- H+ [extracellular] + Tyrosyl-Tryptophanyl-Phenylalanine [extracellular] → H+ [cytosol] + Tyrosyl-Tryptophanyl-Phenylalanine [cytosol]. Transport of TyrTrpPhe, Extracellular, encoded by SLC15A1 or SLC15A2. Closed in the default model.
- H+ [extracellular] + Tyrosyl-Tyrosine [extracellular] → H+ [cytosol] + Tyrosyl-Tyrosine [cytosol]. Transport of Tyrtyr, Extracellular, encoded by SLC15A1 or SLC15A2. Closed in the default model.
- H+ [extracellular] + Tyrosyl-Valyl-Methionine [extracellular] → H+ [cytosol] + Tyrosyl-Valyl-Methionine [cytosol]. Transport of TyrValMet, Extracellular, encoded by SLC15A1 or SLC15A2. Closed in the default model.
- H+ [extracellular] + Valyl-Arginyl-Glycine [extracellular] → H+ [cytosol] + Valyl-Arginyl-Glycine [cytosol]. Transport of ValArgGly, Extracellular, encoded by SLC15A1 or SLC15A2. Closed in the default model.
- H+ [extracellular] + Valyl-Histidyl-Asparagine [extracellular] → H+ [cytosol] + Valyl-Histidyl-Asparagine [cytosol]. Transport of ValHisAsn, Extracellular, encoded by SLC15A1 or SLC15A2. Closed in the default model.
- H+ [extracellular] + Valyl-Leucyl-Phenylalanine [extracellular] → H+ [cytosol] + Valyl-Leucyl-Phenylalanine [cytosol]. Transport of ValLeuPhe, Extracellular, encoded by SLC15A1 or SLC15A2. Closed in the default model.
- H+ [extracellular] + Valyl-Lysyl-Tyrosine [extracellular] → H+ [cytosol] + Valyl-Lysyl-Tyrosine [cytosol]. Transport of ValLystyr, Extracellular, encoded by SLC15A1 or SLC15A2. Closed in the default model.
- H+ [extracellular] + Valyl-Phenylalanyl-Arginine [extracellular] → H+ [cytosol] + Valyl-Phenylalanyl-Arginine [cytosol]. Transport of ValPheArg, Extracellular, encoded by SLC15A1 or SLC15A2. Closed in the default model.
- H+ [extracellular] + Valyl-Prolyl-Tryptophan [extracellular] → H+ [cytosol] + Valyl-Prolyl-Tryptophan [cytosol]. Transport of ValProTrp, Extracellular, encoded by SLC15A1 or SLC15A2. Closed in the default model.
- H+ [extracellular] + Valyl-Seryl-Arginine [extracellular] → H+ [cytosol] + Valyl-Seryl-Arginine [cytosol]. Transport of ValSerArg, Extracellular, encoded by SLC15A1 or SLC15A2. Closed in the default model.
- H+ [extracellular] + Valyl-Tryptophanyl-Phenylalanine [extracellular] → H+ [cytosol] + Valyl-Tryptophanyl-Phenylalanine [cytosol]. Transport of ValTrpPhe, Extracellular, encoded by SLC15A1 or SLC15A2. Closed in the default model.
- H+ [extracellular] + Valyl-Tryptophanyl-Valine [extracellular] → H+ [cytosol] + Valyl-Tryptophanyl-Valine [cytosol]. Transport of ValTrpVal, Extracellular, encoded by SLC15A1 or SLC15A2. Closed in the default model.
- H+ [extracellular] + Valyl-Valine [extracellular] → H+ [cytosol] + Valyl-Valine [cytosol]. Transport of ValVal, Extracellular, encoded by SLC15A1 or SLC15A2. Closed in the default model.
- H+ [extracellular] + Tryptophanyl-Glycyl-Aspartate [extracellular] → H+ [cytosol] + Tryptophanyl-Glycyl-Aspartate [cytosol]. Transport of TrpGlyAsp, Extracellular, encoded by SLC15A1 or SLC15A2. Closed in the default model.
- 1-Gamma-Linolenoyl-Cholesterol, Cholesterol-Ester (18:3, Delta 6, 9, 12) [extracellular] → 1-Gamma-Linolenoyl-Cholesterol, Cholesterol-Ester (18:3, Delta 6, 9, 12) [cytosol]. Transport of 1-Gamma-Linolenoyl-Cholesterol, Cholesterol-Ester (18:3, Delta 6, 9, 12), no gene assigned. Closed in the default model.
- 1-Gamma-Linolenoyl-Cholesterol, Cholesterol-Ester (18:3, Delta 6, 9, 12) [cytosol] → 1-Gamma-Linolenoyl-Cholesterol, Cholesterol-Ester (18:3, Delta 6, 9, 12) [lysosome]. Intracellular Transport of 1-Gamma-Linolenoyl-Cholesterol, Cholesterol-Ester (18:3, Delta 6, 9, 12), no gene assigned. Closed in the default model.
- 1-Linoleoyl-Cholesterol, Cholesterol-Ester (18:2, Delta 9, 12) [extracellular] → 1-Linoleoyl-Cholesterol, Cholesterol-Ester (18:2, Delta 9, 12) [cytosol]. Transport of 1-Gamma-Linolenoyl-Cholesterol, Cholesterol-Ester (18:2, Delta 9, 12), no gene assigned. Closed in the default model.
- 1-Linoleoyl-Cholesterol, Cholesterol-Ester (18:2, Delta 9, 12) [cytosol] → 1-Linoleoyl-Cholesterol, Cholesterol-Ester (18:2, Delta 9, 12) [lysosome]. Intracellular Transport of 1-Linoleoyl-Cholesterol, Cholesterol-Ester (18:2, Delta 9, 12), no gene assigned. Closed in the default model.
- 1-Vaccenoyl-Cholesterol, Cholesterol-Ester (18:1, Delta 11) [extracellular] → 1-Vaccenoyl-Cholesterol, Cholesterol-Ester (18:1, Delta 11) [cytosol]. Transport of 1-Vaccenoyl-Cholesterol, Cholesterol-Ester (18:1, Delta 11), no gene assigned. Closed in the default model.
- 1-Vaccenoyl-Cholesterol, Cholesterol-Ester (18:1, Delta 11) [cytosol] → 1-Vaccenoyl-Cholesterol, Cholesterol-Ester (18:1, Delta 11) [lysosome]. Intracellular Transport of 1-Vaccenoyl-Cholesterol, Cholesterol-Ester (18:1, Delta 11), no gene assigned. Closed in the default model.
- 1-Timnodnoyl-Cholesterol, Cholesterol-Ester (20:5, Delta 5,8,11,14,17) [extracellular] → 1-Timnodnoyl-Cholesterol, Cholesterol-Ester (20:5, Delta 5,8,11,14,17) [cytosol]. Transport of 1-Timnodnoyl-Cholesterol, Cholesterol-Ester (20:5, Delta 5, 8, 11, 14, 17), no gene assigned. Closed in the default model.
- 1-Timnodnoyl-Cholesterol, Cholesterol-Ester (20:5, Delta 5,8,11,14,17) [cytosol] → 1-Timnodnoyl-Cholesterol, Cholesterol-Ester (20:5, Delta 5,8,11,14,17) [lysosome]. Intracellular Transport of 1-Timnodnoyl-Cholesterol, Cholesterol-Ester (20:5, Delta 5, 8, 11, 14, 17), no gene assigned. Closed in the default model.
- Cholesteryl Arachidonate, Cholesterol-Ester (20:4, Delta 5,8,11,14) [extracellular] → Cholesteryl Arachidonate, Cholesterol-Ester (20:4, Delta 5,8,11,14) [cytosol]. Transport of Cholesteryl Arachidonate, Cholesterol-Ester (20:4, Delta 5, 8, 11, 14), no gene assigned. Closed in the default model.
- Cholesteryl Arachidonate, Cholesterol-Ester (20:4, Delta 5,8,11,14) [cytosol] → Cholesteryl Arachidonate, Cholesterol-Ester (20:4, Delta 5,8,11,14) [lysosome]. Intracellular Transport of Cholesteryl Arachidonate, Cholesterol-Ester (20:4, Delta 5, 8, 11, 14), no gene assigned. Closed in the default model.
- Cholesteryl Docosahexanoate, Cholesterol-Ester (22:6, Delta 4,7,10,13,16,19) [extracellular] → Cholesteryl Docosahexanoate, Cholesterol-Ester (22:6, Delta 4,7,10,13,16,19) [cytosol]. Transport of Cholesteryl Docosahexanoate, Cholesterol-Ester (22:6, Delta 4, 7, 10, 13, 16, 19), no gene assigned. Closed in the default model.
- Cholesteryl Docosahexanoate, Cholesterol-Ester (22:6, Delta 4,7,10,13,16,19) [cytosol] → Cholesteryl Docosahexanoate, Cholesterol-Ester (22:6, Delta 4,7,10,13,16,19) [lysosome]. Intracellular Transport of Cholesteryl Docosahexanoate, Cholesterol-Ester (22:6, Delta 4, 7, 10, 13, 16, 19), no gene assigned. Closed in the default model.
- 3-Hydroxy Butyryl Carnitine [extracellular] ⇌ 3-Hydroxy Butyryl Carnitine [cytosol]. Transport of 3-Hydroxy Butyryl Carnitine, no gene assigned.
- 3-Hydroxydodecanoylcarnitine [extracellular] ⇌ 3-Hydroxydodecanoylcarnitine [cytosol]. Transport of 3-Hydroxydodecanoylcarnitine, no gene assigned.
- 3-Hydroxydecanoylcarnitine [extracellular] ⇌ 3-Hydroxydecanoylcarnitine [cytosol]. Transport of 3-Hydroxydecanoylcarnitine, no gene assigned.
- 3-Hydroxyhexadecenoylcarnitine [extracellular] ⇌ 3-Hydroxyhexadecenoylcarnitine [cytosol]. Transport of 3-Hydroxyhexadecenoylcarnitine, no gene assigned.
- 3-Hydroxyhexadecanoylcarnitine [extracellular] ⇌ 3-Hydroxyhexadecanoylcarnitine [cytosol]. Transport of 3-Hydroxyhexadecanoylcarnitine, no gene assigned.
- 3-Hydroxy-Isovaleryl Carnitine [extracellular] ⇌ 3-Hydroxy-Isovaleryl Carnitine [cytosol]. Transport of 3-Hydroxy-Isovaleryl Carnitine, no gene assigned.
- 3-Hydroxyoctadecadienoylcarnitine [extracellular] ⇌ 3-Hydroxyoctadecadienoylcarnitine [cytosol]. Transport of 3-Hydroxyoctadecadienoylcarnitine, no gene assigned.
- 3-Hydroxyoctadecanoyl Carnitine [extracellular] ⇌ 3-Hydroxyoctadecanoyl Carnitine [cytosol]. Transport of 3-Hydroxyoctadecanoyl Carnitine, no gene assigned.
- 3-Hydroxy-Octadecenoyl Carnitine [extracellular] → 3-Hydroxy-Octadecenoyl Carnitine [cytosol]. Transport of 3-Hydroxy-Octadecenoyl Carnitine, no gene assigned. Closed in the default model.
- 3-Hydroxy-Tetradecanoyl Carnitine [extracellular] ⇌ 3-Hydroxy-Tetradecanoyl Carnitine [cytosol]. Transport of 3-Hydroxy-Tetradecanoyl Carnitine, no gene assigned.
- 3-Hydroxy Tetradecenoyl-7-Carnitine [extracellular] ⇌ 3-Hydroxy Tetradecenoyl-7-Carnitine [cytosol]. Transport of 3-Hydroxy Tetradecenoyl-7-Carnitine, no gene assigned.
- 3-Hydroxy Trans7,10-Hexadecadienoyl Carnitine [extracellular] ⇌ 3-Hydroxy Trans7,10-Hexadecadienoyl Carnitine [cytosol]. Transport of 3-Hydroxy Trans7, 10-Hexadecadienoyl Carnitine, no gene assigned.
- 3-Hydroxy Trans5,8Tetradecadienoyl Carnitine [extracellular] ⇌ 3-Hydroxy Trans5,8Tetradecadienoyl Carnitine [cytosol]. Transport of 3-Hydroxy Trans5, 8Tetradecadienoyl Carnitine, no gene assigned.
- Decenoyl Carnitine [extracellular] → Decenoyl Carnitine [cytosol]. Transport of Decenoyl Carnitine, no gene assigned. Closed in the default model.
- Decanoyl Carnitine [extracellular] ⇌ Decanoyl Carnitine [cytosol]. Transport of Decanoyl Carnitine, no gene assigned.

Subsystem: Transport reactions